KBase model GCF_001610975.1: Reactions with no subsystem (part 1 of 2)
Organism: Sphingopyxis terrae subsp. terrae NBRC 15098
222 reactions and 227 genes.

1. FACOAL160(ISO) (rxn05250_c0), EC 6.2.1.3
   ATP + CoA + fa6 -> PPi + AMP + fa6coa  (cytosol)
   Genes: AOA14_RS14240 and AOA14_RS05975 and AOA14_RS11945 and AOA14_RS18620 and AOA14_RS05030 and AOA14_RS17565 and AOA14_RS18370 and AOA14_RS07190 and AOA14_RS02260 and AOA14_RS18395 and AOA14_RS12430 and AOA14_RS18650 and AOA14_RS04370 and AOA14_RS12230 and AOA14_RS00600 and AOA14_RS01830 and AOA14_RS11075

2. isohexadecanoyl-1-acylglycerol-3-phosphate O-acyltransferase (rxn10219_c0), EC 2.3.1.51
   fa6coa + 1-isohexadecanoyl-sn-glycerol 3-phosphate -> CoA + H+ + 1,2-diisohexadecanoyl-sn-glycerol 3-phosphate  (cytosol)
   Genes: AOA14_RS01470 and AOA14_RS17285 and AOA14_RS07530 and AOA14_RS03475

3. isohexadecanoyl-phosphatidate cytidylyltransferase (rxn10225_c0), EC 2.7.7.41
   CTP + 1,2-diisohexadecanoyl-sn-glycerol 3-phosphate <-> PPi + H+ + CDP-1,2-diisohexadecanoylglycerol  (cytosol)
   Genes: AOA14_RS02105

4. isohexadecanoyl-CDPdiacylglycerol-serine O-phosphatidyltransferase (rxn10231_c0), EC 2.7.8.8
   L-Serine + CDP-1,2-diisohexadecanoylglycerol -> CMP + 2 H+ + Diisohexadecanoylphosphatidylserine  (cytosol)
   Genes: AOA14_RS02140

5. isohexadecanoyl-phosphatidylserine decarboxylase (rxn10237_c0), EC 4.1.1.65
   2 H+ + Diisohexadecanoylphosphatidylserine <-> CO2 + Diisohexadecanoylphosphatidylethanolamine  (cytosol)
   Genes: AOA14_RS02145 and AOA14_RS16065

6. isohexadecanoyl-CDPdiacylglycerol:sn-glycerol-3-phosphate 3-phosphatidyltransferase (rxn10264_c0), EC 2.7.8.5
   Glycerol-3-phosphate + CDP-1,2-diisohexadecanoylglycerol <-> CMP + Diisohexadecanoylphosphatidylglycerophosphate  (cytosol)
   Genes: AOA14_RS17280

7. isohexadecanoyl-glycerol-3-phosphate O-acyltransferase (rxn10210_c0), EC 2.3.1.15
   Glycerol-3-phosphate + fa6coa -> CoA + 1-isohexadecanoyl-sn-glycerol 3-phosphate  (cytosol)
   Genes: AOA14_RS03470 or (AOA14_RS16635 and AOA14_RS17585)

8. 14-methyl-pentadecanoyl-ACP:[acyl-carrier-protein] transferase (rxn05456_c0), EC 2.3.1.0
   CoA + 2 H+ + 14-methyl-pentadecanoyl-ACP <-> fa6coa + ACP  (cytosol)
   Genes: AOA14_RS02005

9. [Acyl-carrier-protein] acetyltransferase (rxn05457_c0)
   CoA + Myristoyl-ACP <-> Myristoyl-CoA + ACP  (cytosol)
   Genes: AOA14_RS02005

10. myristoyl-glycerol-3-phosphate O-acyltransferase (rxn10203_c0), EC 2.3.1.15
   Glycerol-3-phosphate + Myristoyl-CoA -> CoA + 1-tetradecanoyl-sn-glycerol 3-phosphate  (cytosol)
   Genes: AOA14_RS03470 or (AOA14_RS16635 and AOA14_RS17585)

11. myristoyl-1-acylglycerol-3-phosphate O-acyltransferase (rxn10212_c0), EC 2.3.1.51
   H+ + Myristoyl-CoA + 1-tetradecanoyl-sn-glycerol 3-phosphate -> CoA + 1,2-ditetradecanoyl-sn-glycerol 3-phosphate  (cytosol)
   Genes: AOA14_RS01470 and AOA14_RS17285 and AOA14_RS07530 and AOA14_RS03475

12. stearyl-ACP:[acyl-carrier-protein] transferase (rxn05459_c0), EC 2.3.1.3
   CoA + H+ + Octodecanoyl-ACP <-> strcoa + ACP  (cytosol)
   Genes: AOA14_RS02005

13. stearoyl-1-acylglycerol-3-phosphate O-acyltransferase (rxn10213_c0), EC 2.3.1.51
   H+ + strcoa + 1-octadecanoyl-sn-glycerol 3-phosphate -> CoA + 1,2-dioctadecanoyl-sn-glycerol 3-phosphate  (cytosol)
   Genes: AOA14_RS01470 and AOA14_RS03475 and AOA14_RS07530 and AOA14_RS17285

14. 13-methyl-tetra-decanoyl-ACP:[acyl-carrier-protein] transferase (rxn05453_c0), EC 2.3.1.0
   CoA + 2 H+ + 13-methyl-tetra-decanoyl-ACP <-> fa3coa + ACP  (cytosol)
   Genes: AOA14_RS02005

15. isopentadecanoyl-glycerol-3-phosphate O-acyltransferase (rxn10208_c0), EC 2.3.1.15
   Glycerol-3-phosphate + fa3coa -> CoA + 1-isopentadecanoyl-sn-glycerol 3-phosphate  (cytosol)
   Genes: AOA14_RS03470 or (AOA14_RS16635 and AOA14_RS17585)

16. isopentadecanoyl-1-acylglycerol-3-phosphate O-acyltransferase (rxn10217_c0), EC 2.3.1.51
   fa3coa + 1-isopentadecanoyl-sn-glycerol 3-phosphate -> CoA + H+ + 1,2-diisopentadecanoyl-sn-glycerol 3-phosphate  (cytosol)
   Genes: AOA14_RS01470 and AOA14_RS17285 and AOA14_RS07530 and AOA14_RS03475

17. isopentadecanoyl-phosphatidate cytidylyltransferase (rxn10223_c0), EC 2.7.7.41
   CTP + 1,2-diisopentadecanoyl-sn-glycerol 3-phosphate <-> PPi + H+ + CDP-1,2-diisopentadecanoylglycerol  (cytosol)
   Genes: AOA14_RS02105

18. isopentadecanoyl-CDPdiacylglycerol:sn-glycerol-3-phosphate 3-phosphatidyltransferase (rxn10262_c0), EC 2.7.8.5
   Glycerol-3-phosphate + CDP-1,2-diisopentadecanoylglycerol <-> CMP + Diisopentadecanoylphosphatidylglycerophosphate  (cytosol)
   Genes: AOA14_RS17280

19. isopentadecanoyl-CDPdiacylglycerol-serine O-phosphatidyltransferase (rxn10229_c0), EC 2.7.8.8
   L-Serine + CDP-1,2-diisopentadecanoylglycerol -> CMP + 2 H+ + Diisopentadecanoylphosphatidylserine  (cytosol)
   Genes: AOA14_RS02140

20. isopentadecanoyl-phosphatidylserine decarboxylase (rxn10235_c0), EC 4.1.1.65
   2 H+ + Diisopentadecanoylphosphatidylserine <-> CO2 + Diisopentadecanoylphosphatidylethanolamine  (cytosol)
   Genes: AOA14_RS02145 and AOA14_RS16065

21. 2-methylbutanoyl-CoA:[acyl-carrier-protein] transferase (rxn05358_c0), EC 2.3.1.0
   2-Methylbutyryl-CoA + ACP <-> CoA + H+ + 2-methylbutyryl-ACP  (cytosol)
   Genes: AOA14_RS02005

22. 4-methyl-3-oxo-hexanoyl-ACP:malonyl-[acyl-carrier-protein] C-acyltransferase (decarboxylating) (rxn05359_c0), EC 2.3.1.0
   Malonyl-acyl-carrierprotein- + 2-methylbutyryl-ACP -> CO2 + ACP + 4-methyl-3-oxo-hexanoyl-ACP  (cytosol)
   Genes: AOA14_RS17580 and AOA14_RS09090 and AOA14_RS00080

23. 2-methylpropionyl-CoA:[acyl-carrier-protein] transferase (rxn05408_c0), EC 2.3.1.0
   Isobutyryl-CoA + ACP <-> CoA + H+ + isobutyryl-ACP  (cytosol)
   Genes: AOA14_RS02005

24. 2-methylpropionyl-ACP:malonyl-[acyl-carrier-protein] C-acyltransferase (decarboxylating) (rxn05409_c0), EC 2.3.1.0
   Malonyl-acyl-carrierprotein- + isobutyryl-ACP -> CO2 + ACP + 4-methyl-3-oxo-pentanoyl-ACP  (cytosol)
   Genes: AOA14_RS17580 and AOA14_RS09090 and AOA14_RS00080

25. 14-methyl-hexa-decanoyl-ACP:[acyl-carrier-protein] transferase (rxn05452_c0), EC 2.3.1.0
   CoA + 2 H+ + 14-methyl-hexa-decanoyl-ACP <-> fa12coa + ACP  (cytosol)
   Genes: AOA14_RS02005

26. anteisoheptadecanoyl-1-acylglycerol-3-phosphate O-acyltransferase (rxn10215_c0), EC 2.3.1.51
   fa12coa + 1-anteisoheptadecanoyl-sn-glycerol 3-phosphate -> CoA + H+ + 1,2-dianteisoheptadecanoyl-sn-glycerol 3-phosphate  (cytosol)
   Genes: AOA14_RS01470 and AOA14_RS17285 and AOA14_RS07530 and AOA14_RS03475

27. anteisoheptadecanoyl-phosphatidate cytidylyltransferase (rxn10221_c0), EC 2.7.7.41
   CTP + 1,2-dianteisoheptadecanoyl-sn-glycerol 3-phosphate <-> PPi + H+ + CDP-1,2-dianteisoheptadecanoylglycerol  (cytosol)
   Genes: AOA14_RS02105

28. anteisoheptadecanoyl-CDPdiacylglycerol-serine O-phosphatidyltransferase (rxn10227_c0), EC 2.7.8.8
   L-Serine + CDP-1,2-dianteisoheptadecanoylglycerol -> CMP + 2 H+ + Dianteisoheptadecanoylphosphatidylserine  (cytosol)
   Genes: AOA14_RS02140

29. anteisoheptadecanoyl-phosphatidylserine decarboxylase (rxn10233_c0), EC 4.1.1.65
   2 H+ + Dianteisoheptadecanoylphosphatidylserine <-> CO2 + Dianteisoheptadecanoylphosphatidylethanolamine  (cytosol)
   Genes: AOA14_RS02145 and AOA14_RS16065

30. GramNegativeBiomass auto biomass (bio1_biomass)
   35.5403 H2O + 40.1102 ATP + 0.00309647 NAD + 0.00309647 NADP + 0.00309647 CoA + 0.00309647 FAD + 0.00309647 Pyridoxal phosphate + 0.00309647 S-Adenosyl-L-methionine + 0.219088 L-Glutamate + 0.00309647 Heme + 0.00309647 Mn2+ + 0.50987 Glycine + 0.00309647 Zn2+ + 0.427934 L-Alanine + 0.135407 GTP + 0.285438 L-Lysine + 0.200831 L-Aspartate + 0.00309647 GSH + 0.00309647 Sulfate + 0.246697 L-Arginine + 0.0841036 CTP + 0.219088 L-Glutamine + 0.179456 L-Serine + 0.00309647 TPP + 0.00309647 Cu2+ + 0.127801 L-Methionine + 0.0908319 UTP + 0.00309647 Ca2+ + 0.0472019 L-Tryptophan + 0.154519 L-Phenylalanine + 0.120677 L-Tyrosine + 0.0761465 L-Cysteine + 0.00309647 Tetrahydrofolate + 0.00309647 Cl- + 0.375389 L-Leucine + 0.0113409 dATP + 0.00309647 Putrescine + 0.0792636 L-Histidine + 0.184355 L-Proline + 0.200831 L-Asparagine + 0.00309647 Co2+ + 0.352233 L-Valine + 0.211073 L-Threonine + 0.00309647 Calomide + 0.00309647 10-Formyltetrahydrofolate + 0.00309647 K+ + 0.00309647 Riboflavin + 0.0206956 dGTP + 0.00309647 Mg + 0.00309647 Spermidine + 0.241799 L-Isoleucine + 0.00309647 5-Methyltetrahydrofolate + 0.0206956 dCTP + 0.0113409 TTP + 0.00309647 Siroheme + 0.0250106 Bactoprenyl diphosphate + 0.00309647 Fe2+ + 0.00309647 fe3 + 0.00309647 ACP + 0.00309647 2-Demethylmenaquinone 8 + 0.0250106 core oligosaccharide lipid A + 0.00309647 Menaquinone 8 + 0.010648 phosphatidylethanolamine dioctadecanoyl + 0.010648 Phosphatidylglycerol dioctadecanoyl + 0.00309647 Ubiquinone-8 + 0.0250106 Peptidoglycan polymer (n subunits) + 0.010648 Diisoheptadecanoylphosphatidylethanolamine + 0.010648 Dianteisoheptadecanoylphosphatidylethanolamine + 0.010648 Diisoheptadecanoylphosphatidylglycerol + 0.010648 Dianteisoheptadecanoylphosphatidylglycerol + 0.010648 Stearoylcardiolipin (B. subtilis) + 0.010648 Isoheptadecanoylcardiolipin (B. subtilis) + 0.010648 Anteisoheptadecanoylcardiolipin (B. subtilis) + Protein biosynthesis + DNA replication + RNA transcription -> 40 ADP + 39.9969 Phosphate + 0.484591 PPi + 40 H+ + 0.00309647 Dimethylbenzimidazole + 0.00309647 Cobinamide + Biomass + 0.00309647 apo-ACP + 0.0250106 Peptidoglycan polymer (n-1 subunits)  (cytosol)

31. Peptidoglycan subunit synthesis (rxn10199_c0)
   Undecaprenyl-diphospho-N-acetylmuramoyl--N-acetylglucosamine-L-ala-D-glu-meso-2-6-diaminopimeloyl-D-ala-D-ala + Peptidoglycan polymer (n-1 subunits) <-> Bactoprenyl diphosphate + Peptidoglycan polymer (n subunits)  (cytosol)
   Genes: AOA14_RS01440 and AOA14_RS10345 and AOA14_RS06045 and AOA14_RS07135

32. anteisoheptadecanoyl-CDPdiacylglycerol:sn-glycerol-3-phosphate 3-phosphatidyltransferase (rxn10260_c0), EC 2.7.8.5
   Glycerol-3-phosphate + CDP-1,2-dianteisoheptadecanoylglycerol <-> CMP + Dianteisoheptadecanoylphosphatidylglycerophosphate  (cytosol)
   Genes: AOA14_RS17280

33. anteisoheptadecanoyl-Phosphatidylglycerophosphate phosphohydrolase (rxn10266_c0), EC 3.1.3.27
   H2O + Dianteisoheptadecanoylphosphatidylglycerophosphate -> Phosphate + H+ + Dianteisoheptadecanoylphosphatidylglycerol  (cytosol)

34. anteisoheptadecanoyl-cardiolipin synthase (rxn10338_c0)
   2 Dianteisoheptadecanoylphosphatidylglycerol <-> Glycerol + Anteisoheptadecanoylcardiolipin (B. subtilis)  (cytosol)
   Genes: AOA14_RS17860 and AOA14_RS13425

35. stearoyl-cardiolipin synthase (rxn10336_c0)
   2 Phosphatidylglycerol dioctadecanoyl <-> Glycerol + Stearoylcardiolipin (B. subtilis)  (cytosol)
   Genes: AOA14_RS17860 and AOA14_RS13425

36. isoheptadecanoyl-cardiolipin synthase (rxn10337_c0)
   2 Diisoheptadecanoylphosphatidylglycerol <-> Glycerol + Isoheptadecanoylcardiolipin (B. subtilis)  (cytosol)
   Genes: AOA14_RS17860 and AOA14_RS13425

37. myristoyl-cardiolipin synthase (rxn10335_c0)
   2 Phosphatidylglycerol ditetradecanoyl <-> Glycerol + Myristoylcardiolipin (B. subtilis)  (cytosol)
   Genes: AOA14_RS17860 and AOA14_RS13425

38. isohexadecanoyl-cardiolipin synthase (rxn10342_c0)
   2 Diisohexadecanoylphosphatidylglycerol <-> Glycerol + Isohexadecanoylcardiolipin (B. subtilis)  (cytosol)
   Genes: AOA14_RS17860 and AOA14_RS13425

39. isopentadecanoyl-cardiolipin synthase (rxn10340_c0)
   2 Diisopentadecanoylphosphatidylglycerol <-> Glycerol + Isopentadecanoylcardiolipin (B. subtilis)  (cytosol)
   Genes: AOA14_RS17860 and AOA14_RS13425

40. palmitoyl-cardiolipin synthase (rxn10334_c0)
   2 Phosphatidylglycerol dihexadecanoyl <-> Glycerol + Palmitoylcardiolipin (B. subtilis)  (cytosol)
   Genes: AOA14_RS17860 and AOA14_RS13425

41. isotetradecanoyl-cardiolipin synthase (rxn10339_c0)
   2 Diisotetradecanoylphosphatidylglycerol <-> Glycerol + Isotetradecanoylcardiolipin (B. subtilis)  (cytosol)
   Genes: AOA14_RS17860 and AOA14_RS13425

42. anteisopentadecanoyl-cardiolipin synthase (rxn10341_c0)
   2 Dianteisopentadecanoylphosphatidylglycerol <-> Glycerol + Anteisopentadecanoylcardiolipin (B. subtilis)  (cytosol)
   Genes: AOA14_RS17860 and AOA14_RS13425

43. anteisoheptadecanoyl-glycerol-3-phosphate O-acyltransferase (rxn10206_c0), EC 2.3.1.15
   Glycerol-3-phosphate + fa12coa -> CoA + 1-anteisoheptadecanoyl-sn-glycerol 3-phosphate  (cytosol)
   Genes: AOA14_RS03470 or (AOA14_RS16635 and AOA14_RS17585)

44. 12-methyl-tetra-decanoyl-ACP:[acyl-carrier-protein] transferase (rxn05451_c0), EC 2.3.1.0
   CoA + 2 H+ + 12-methyl-tetra-decanoyl-ACP <-> fa4coa + ACP  (cytosol)
   Genes: AOA14_RS02005

45. anteisopentadecanoyl-glycerol-3-phosphate O-acyltransferase (rxn10209_c0), EC 2.3.1.15
   Glycerol-3-phosphate + fa4coa -> CoA + 1-anteisopentadecanoyl-sn-glycerol 3-phosphate  (cytosol)
   Genes: AOA14_RS03470 or (AOA14_RS16635 and AOA14_RS17585)

46. anteisopentadecanoyl-1-acylglycerol-3-phosphate O-acyltransferase (rxn10218_c0), EC 2.3.1.51
   fa4coa + 1-anteisopentadecanoyl-sn-glycerol 3-phosphate -> CoA + H+ + 1,2-dianteisopentadecanoyl-sn-glycerol 3-phosphate  (cytosol)
   Genes: AOA14_RS01470 and AOA14_RS17285 and AOA14_RS07530 and AOA14_RS03475

47. anteisopentadecanoyl-phosphatidate cytidylyltransferase (rxn10224_c0), EC 2.7.7.41
   CTP + 1,2-dianteisopentadecanoyl-sn-glycerol 3-phosphate <-> PPi + H+ + CDP-1,2-dianteisopentadecanoylglycerol  (cytosol)
   Genes: AOA14_RS02105

48. anteisopentadecanoyl-CDPdiacylglycerol-serine O-phosphatidyltransferase (rxn10230_c0), EC 2.7.8.8
   L-Serine + CDP-1,2-dianteisopentadecanoylglycerol -> CMP + 2 H+ + Dianteisopentadecanoylphosphatidylserine  (cytosol)
   Genes: AOA14_RS02140

49. anteisopentadecanoyl-phosphatidylserine decarboxylase (rxn10236_c0), EC 4.1.1.65
   2 H+ + Dianteisopentadecanoylphosphatidylserine <-> CO2 + Dianteisopentadecanoylphosphatidylethanolamine  (cytosol)
   Genes: AOA14_RS02145 and AOA14_RS16065

50. anteisopentadecanoyl-CDPdiacylglycerol:sn-glycerol-3-phosphate 3-phosphatidyltransferase (rxn10263_c0), EC 2.7.8.5
   Glycerol-3-phosphate + CDP-1,2-dianteisopentadecanoylglycerol <-> CMP + Dianteisopentadecanoylphosphatidylglycerophosphate  (cytosol)
   Genes: AOA14_RS17280

51. 12-methyl-tridecanoyl-ACP:[acyl-carrier-protein] transferase (rxn05455_c0), EC 2.3.1.0
   CoA + 2 H+ + 12-methyl-tridecanoyl-ACP <-> fa1coa + ACP  (cytosol)
   Genes: AOA14_RS02005

52. isotetradecanoyl-1-acylglycerol-3-phosphate O-acyltransferase (rxn10216_c0), EC 2.3.1.51
   fa1coa + 1-isotetradecanoyl-sn-glycerol 3-phosphate -> CoA + H+ + 1,2-diisotetradecanoyl-sn-glycerol 3-phosphate  (cytosol)
   Genes: AOA14_RS01470 and AOA14_RS17285 and AOA14_RS07530 and AOA14_RS03475

53. isotetradecanoyl-phosphatidate cytidylyltransferase (rxn10222_c0), EC 2.7.7.41
   CTP + 1,2-diisotetradecanoyl-sn-glycerol 3-phosphate <-> PPi + H+ + CDP-1,2-diisotetradecanoylglycerol  (cytosol)
   Genes: AOA14_RS02105

54. isotetradecanoyl-CDPdiacylglycerol-serine O-phosphatidyltransferase (rxn10228_c0), EC 2.7.8.8
   L-Serine + CDP-1,2-diisotetradecanoylglycerol -> CMP + 2 H+ + Diisotetradecanoylphosphatidylserine  (cytosol)
   Genes: AOA14_RS02140

55. isotetradecanoyl-phosphatidylserine decarboxylase (rxn10234_c0), EC 4.1.1.65
   2 H+ + Diisotetradecanoylphosphatidylserine <-> CO2 + Diisotetradecanoylphosphatidylethanolamine  (cytosol)
   Genes: AOA14_RS02145 and AOA14_RS16065

56. isotetradecanoyl-CDPdiacylglycerol:sn-glycerol-3-phosphate 3-phosphatidyltransferase (rxn10261_c0), EC 2.7.8.5
   Glycerol-3-phosphate + CDP-1,2-diisotetradecanoylglycerol <-> CMP + Diisotetradecanoylphosphatidylglycerophosphate  (cytosol)
   Genes: AOA14_RS17280

57. isotetradecanoyl-glycerol-3-phosphate O-acyltransferase (rxn10207_c0), EC 2.3.1.15
   Glycerol-3-phosphate + fa1coa -> CoA + 1-isotetradecanoyl-sn-glycerol 3-phosphate  (cytosol)
   Genes: AOA14_RS03470 or (AOA14_RS16635 and AOA14_RS17585)

58. 15-methyl-hexa-decanoyl-ACP:[acyl-carrier-protein] transferase (rxn05454_c0), EC 2.3.1.0
   CoA + 2 H+ + 15-methyl-hexa-decanoyl-ACP <-> fa11coa + ACP  (cytosol)
   Genes: AOA14_RS02005

59. isoheptadecanoyl-glycerol-3-phosphate O-acyltransferase (rxn10205_c0), EC 2.3.1.15
   Glycerol-3-phosphate + fa11coa -> CoA + 1-isoheptadecanoyl-sn-glycerol 3-phosphate  (cytosol)
   Genes: AOA14_RS03470 or (AOA14_RS16635 and AOA14_RS17585)

60. isoheptadecanoyl-1-acylglycerol-3-phosphate O-acyltransferase (rxn10214_c0), EC 2.3.1.51
   fa11coa + 1-isoheptadecanoyl-sn-glycerol 3-phosphate -> CoA + H+ + 1,2-diisoheptadecanoyl-sn-glycerol 3-phosphate  (cytosol)
   Genes: AOA14_RS01470 and AOA14_RS17285 and AOA14_RS07530 and AOA14_RS03475

61. isoheptadecanoyl-phosphatidate cytidylyltransferase (rxn10220_c0), EC 2.7.7.41
   CTP + 1,2-diisoheptadecanoyl-sn-glycerol 3-phosphate <-> PPi + H+ + CDP-1,2-diisoheptadecanoylglycerol  (cytosol)
   Genes: AOA14_RS02105

62. isoheptadecanoyl-CDPdiacylglycerol-serine O-phosphatidyltransferase (rxn10226_c0), EC 2.7.8.8
   L-Serine + CDP-1,2-diisoheptadecanoylglycerol -> CMP + 2 H+ + Diisoheptadecanoylphosphatidylserine  (cytosol)
   Genes: AOA14_RS02140

63. isoheptadecanoyl-phosphatidylserine decarboxylase (rxn10232_c0), EC 4.1.1.65
   2 H+ + Diisoheptadecanoylphosphatidylserine <-> CO2 + Diisoheptadecanoylphosphatidylethanolamine  (cytosol)
   Genes: AOA14_RS02145 and AOA14_RS16065

64. isoheptadecanoyl-CDPdiacylglycerol:sn-glycerol-3-phosphate 3-phosphatidyltransferase (rxn10259_c0), EC 2.7.8.5
   Glycerol-3-phosphate + CDP-1,2-diisoheptadecanoylglycerol <-> CMP + Diisoheptadecanoylphosphatidylglycerophosphate  (cytosol)
   Genes: AOA14_RS17280

65. isoheptadecanoyl-Phosphatidylglycerophosphate phosphohydrolase (rxn10265_c0), EC 3.1.3.27
   H2O + Diisoheptadecanoylphosphatidylglycerophosphate -> Phosphate + H+ + Diisoheptadecanoylphosphatidylglycerol  (cytosol)

66. 3-methylbutanoyl-CoA:[acyl-carrier-protein] transferase (rxn05383_c0), EC 2.3.1.0
   Isovaleryl-CoA + ACP <-> CoA + H+ + isovaleryl-ACP  (cytosol)
   Genes: AOA14_RS02005

67. 3-methylbutanoyl-ACP:malonyl-[acyl-carrier-protein] C-acyltransferase (decarboxylating) (rxn05384_c0), EC 2.3.1.0
   Malonyl-acyl-carrierprotein- + isovaleryl-ACP -> CO2 + ACP + 5-methyl-3-oxo-hexanoyl-ACP  (cytosol)
   Genes: AOA14_RS17580 and AOA14_RS09090 and AOA14_RS00080

68. 5-methyl-3-oxo-hexanoyl-ACP:NADP+ oxidoreductase (rxn05385_c0), EC 1.1.1.0
   NADPH + H+ + 5-methyl-3-oxo-hexanoyl-ACP <-> NADP + 5-methyl-3-hydroxy-hexanoyl-ACP  (cytosol)
   Genes: AOA14_RS00225 and AOA14_RS04440 and AOA14_RS04335 and AOA14_RS03195 and AOA14_RS05210 and AOA14_RS16190 and AOA14_RS03605 and AOA14_RS05320 and AOA14_RS02695 and AOA14_RS02000 and AOA14_RS03640

69. 5-methyl-3-hydroxy-hexanoyl-ACP hydro-lyase (rxn05386_c0), EC 4.2.1.0
   5-methyl-3-hydroxy-hexanoyl-ACP -> H2O + 5-methyl-trans-hex-2-enoyl-ACP  (cytosol)

70. 5-methyl-trans-hex-2-enoyl-ACP:NADP+ oxidoreductase (A-specific) (rxn05387_c0), EC 1.3.1.0
   NADPH + H+ + 5-methyl-trans-hex-2-enoyl-ACP -> NADP + 5-methyl-hexanoyl-ACP  (cytosol)
   Genes: AOA14_RS01250

71. 5-methyl-hexanoyl-ACP:malonyl-[acyl-carrier-protein] C-acyltransferase (decarboxylating) (rxn05388_c0), EC 2.3.1.0
   Malonyl-acyl-carrierprotein- + 5-methyl-hexanoyl-ACP -> CO2 + ACP + 7-methyl-3-oxo-octanoyl-ACP  (cytosol)
   Genes: AOA14_RS17580 and AOA14_RS09090 and AOA14_RS00080

72. 7-methyl-3-oxo-octanoyl-ACP:NADP+ oxidoreductase (rxn05389_c0), EC 1.1.1.0
   NADPH + H+ + 7-methyl-3-oxo-octanoyl-ACP <-> NADP + 7-methyl-3-hydroxy-octanoyl-ACP  (cytosol)
   Genes: AOA14_RS00225 and AOA14_RS04440 and AOA14_RS04335 and AOA14_RS03195 and AOA14_RS05210 and AOA14_RS16190 and AOA14_RS03605 and AOA14_RS05320 and AOA14_RS02695 and AOA14_RS02000 and AOA14_RS03640

73. 7-methyl-3-hydroxy-octanoyl-ACP hydro-lyase (rxn05390_c0), EC 4.2.1.0
   7-methyl-3-hydroxy-octanoyl-ACP -> H2O + 7-methyl-trans-oct-2-enoyl-ACP  (cytosol)

74. 7-methyl-trans-oct-2-enoyl-ACP:NAD+ oxidoreductase (A-specific) (rxn05440_c0), EC 1.3.1.0
   NADH + H+ + 7-methyl-trans-oct-2-enoyl-ACP -> NAD + 7-methyl-octanoyl-ACP  (cytosol)
   Genes: AOA14_RS12325

75. 7-methyl-octanoyl-ACP:malonyl-[acyl-carrier-protein] C-acyltransferase (decarboxylating) (rxn05392_c0), EC 2.3.1.0
   Malonyl-acyl-carrierprotein- + 7-methyl-octanoyl-ACP -> CO2 + ACP + 9-methyl-3-oxo-decanoyl-ACP  (cytosol)
   Genes: AOA14_RS17580 and AOA14_RS09090 and AOA14_RS00080

76. 9-methyl-3-oxo-decanoyl-ACP:NADP+ oxidoreductase (rxn05393_c0), EC 1.1.1.0
   NADPH + H+ + 9-methyl-3-oxo-decanoyl-ACP <-> NADP + 9-methyl-3-hydroxy-decanoyl-ACP  (cytosol)
   Genes: AOA14_RS00225 and AOA14_RS04335 and AOA14_RS04440 and AOA14_RS03195 and AOA14_RS05210 and AOA14_RS16190 and AOA14_RS03605 and AOA14_RS02695 and AOA14_RS05320 and AOA14_RS02000 and AOA14_RS03640

77. 9-methyl-3-hydroxy-decanoyl-ACP hydro-lyase (rxn05394_c0), EC 4.2.1.0
   9-methyl-3-hydroxy-decanoyl-ACP -> H2O + 9-methyl-trans-dec-2-enoyl-ACP  (cytosol)

78. 9-methyl-trans-dec-2-enoyl-ACP:NAD+ oxidoreductase (A-specific) (rxn05441_c0), EC 1.3.1.0
   NADH + H+ + 9-methyl-trans-dec-2-enoyl-ACP -> NAD + 9-methyl-decanoyl-ACP  (cytosol)
   Genes: AOA14_RS12325

79. 9-methyl-decanoyl-ACP:malonyl-[acyl-carrier-protein] C-acyltransferase (decarboxylating) (rxn05396_c0), EC 2.3.1.0
   Malonyl-acyl-carrierprotein- + 9-methyl-decanoyl-ACP -> CO2 + ACP + 11-methyl-3-oxo-dodecanoyl-ACP  (cytosol)
   Genes: AOA14_RS17580 and AOA14_RS09090 and AOA14_RS00080

80. 11-methyl-3-oxo-dodecanoyl-ACP:NADP+ oxidoreductase (rxn05397_c0), EC 1.1.1.0
   NADPH + H+ + 11-methyl-3-oxo-dodecanoyl-ACP <-> NADP + 11-methyl-3-hydroxy-dodecanoyl-ACP  (cytosol)
   Genes: AOA14_RS00225 and AOA14_RS04440 and AOA14_RS04335 and AOA14_RS03195 and AOA14_RS05210 and AOA14_RS16190 and AOA14_RS03605 and AOA14_RS05320 and AOA14_RS02695 and AOA14_RS02000 and AOA14_RS03640

81. 11-methyl-3-hydroxy-dodecanoyl-ACP hydro-lyase (rxn05398_c0), EC 4.2.1.0
   11-methyl-3-hydroxy-dodecanoyl-ACP -> H2O + 11-methyl-trans-dodec-2-enoyl-ACP  (cytosol)

82. 11-methyl-trans-dodec-2-enoyl-ACP:NAD+ oxidoreductase (A-specific) (rxn05442_c0), EC 1.3.1.0
   NADH + H+ + 11-methyl-trans-dodec-2-enoyl-ACP -> NAD + 11-methyl-dodecanoyl-ACP  (cytosol)
   Genes: AOA14_RS12325

83. 11-methyl-dodecanoyl-ACP:malonyl-[acyl-carrier-protein] C-acyltransferase (decarboxylating) (rxn05400_c0), EC 2.3.1.0
   Malonyl-acyl-carrierprotein- + 11-methyl-dodecanoyl-ACP -> CO2 + ACP + 13-methyl-3-oxo-tetra-decanoyl-ACP  (cytosol)
   Genes: AOA14_RS17580 and AOA14_RS09090 and AOA14_RS00080

84. 13-methyl-3-oxo-tetra-decanoyl-ACP:NADP+ oxidoreductase (rxn05401_c0), EC 1.1.1.0
   NADPH + H+ + 13-methyl-3-oxo-tetra-decanoyl-ACP <-> NADP + 13-methyl-3-hydroxy-tetra-decanoyl-ACP  (cytosol)
   Genes: AOA14_RS00225 and AOA14_RS04440 and AOA14_RS04335 and AOA14_RS03195 and AOA14_RS05210 and AOA14_RS16190 and AOA14_RS03605 and AOA14_RS05320 and AOA14_RS02695 and AOA14_RS02000 and AOA14_RS03640

85. 13-methyl-3-hydroxy-tetra-decanoyl-ACP hydro-lyase (rxn05402_c0), EC 4.2.1.0
   13-methyl-3-hydroxy-tetra-decanoyl-ACP -> H2O + 13-methyl-trans-tetra-dec-2-enoyl-ACP  (cytosol)

86. 13-methyl-trans-tetra-dec-2-enoyl-ACP:NAD+ oxidoreductase (A-specific) (rxn05443_c0), EC 1.3.1.0
   NADH + H+ + 13-methyl-trans-tetra-dec-2-enoyl-ACP -> NAD + 13-methyl-tetra-decanoyl-ACP  (cytosol)
   Genes: AOA14_RS12325

87. 13-methyl-tetra-decanoyl-ACP:malonyl-[acyl-carrier-protein] C-acyltransferase (decarboxylating) (rxn05404_c0), EC 2.3.1.0
   Malonyl-acyl-carrierprotein- + 13-methyl-tetra-decanoyl-ACP -> CO2 + ACP + 15-methyl-3-oxo-hexa-decanoyl-ACP  (cytosol)
   Genes: AOA14_RS17580 and AOA14_RS09090 and AOA14_RS00080

88. 15-methyl-3-oxo-hexa-decanoyl-ACP:NADP+ oxidoreductase (rxn05405_c0), EC 1.1.1.0
   NADPH + H+ + 15-methyl-3-oxo-hexa-decanoyl-ACP <-> NADP + 15-methyl-3-hydroxy-hexa-decanoyl-ACP  (cytosol)
   Genes: AOA14_RS00225 and AOA14_RS04440 and AOA14_RS04335 and AOA14_RS03195 and AOA14_RS05210 and AOA14_RS16190 and AOA14_RS03605 and AOA14_RS05320 and AOA14_RS02695 and AOA14_RS02000 and AOA14_RS03640

89. 15-methyl-3-hydroxy-hexa-decanoyl-ACP hydro-lyase (rxn05406_c0), EC 4.2.1.0
   15-methyl-3-hydroxy-hexa-decanoyl-ACP -> H2O + 15-methyl-trans-hexa-dec-2-enoyl-ACP  (cytosol)

90. 15-methyl-trans-hexa-dec-2-enoyl-ACP:NADP+ oxidoreductase (A-specific) (rxn05407_c0), EC 1.3.1.0
   NADPH + H+ + 15-methyl-trans-hexa-dec-2-enoyl-ACP -> NADP + 15-methyl-hexa-decanoyl-ACP  (cytosol)
   Genes: AOA14_RS01250

91. 15-methyl-trans-hexa-dec-2-enoyl-ACP:NAD+ oxidoreductase (A-specific) (rxn05444_c0), EC 1.3.1.0
   NADH + H+ + 15-methyl-trans-hexa-dec-2-enoyl-ACP -> NAD + 15-methyl-hexa-decanoyl-ACP  (cytosol)
   Genes: AOA14_RS12325

92. 13-methyl-trans-tetra-dec-2-enoyl-ACP:NADP+ oxidoreductase (A-specific) (rxn05403_c0), EC 1.3.1.0
   NADPH + H+ + 13-methyl-trans-tetra-dec-2-enoyl-ACP -> NADP + 13-methyl-tetra-decanoyl-ACP  (cytosol)
   Genes: AOA14_RS01250

93. 11-methyl-trans-dodec-2-enoyl-ACP:NADP+ oxidoreductase (A-specific) (rxn05399_c0), EC 1.3.1.0
   NADPH + H+ + 11-methyl-trans-dodec-2-enoyl-ACP -> NADP + 11-methyl-dodecanoyl-ACP  (cytosol)
   Genes: AOA14_RS01250

94. 9-methyl-trans-dec-2-enoyl-ACP:NADP+ oxidoreductase (A-specific) (rxn05395_c0), EC 1.3.1.0
   NADPH + H+ + 9-methyl-trans-dec-2-enoyl-ACP -> NADP + 9-methyl-decanoyl-ACP  (cytosol)
   Genes: AOA14_RS01250

95. 7-methyl-trans-oct-2-enoyl-ACP:NADP+ oxidoreductase (A-specific) (rxn05391_c0), EC 1.3.1.0
   NADPH + H+ + 7-methyl-trans-oct-2-enoyl-ACP -> NADP + 7-methyl-octanoyl-ACP  (cytosol)
   Genes: AOA14_RS01250

96. 5-methyl-trans-hex-2-enoyl-ACP:NAD+ oxidoreductase (A-specific) (rxn05439_c0), EC 1.3.1.0
   NADH + H+ + 5-methyl-trans-hex-2-enoyl-ACP -> NAD + 5-methyl-hexanoyl-ACP  (cytosol)
   Genes: AOA14_RS12325

97. 4-methyl-3-oxo-pentanoyl-ACP:NADP+ oxidoreductase (rxn05410_c0), EC 1.1.1.0
   NADPH + H+ + 4-methyl-3-oxo-pentanoyl-ACP <-> NADP + 4-methyl-3-hydroxy-pentanoyl-ACP  (cytosol)
   Genes: AOA14_RS00225 and AOA14_RS04440 and AOA14_RS04335 and AOA14_RS03195 and AOA14_RS05210 and AOA14_RS16190 and AOA14_RS03605 and AOA14_RS05320 and AOA14_RS02695 and AOA14_RS02000 and AOA14_RS03640

98. 4-methyl-3-oxo-hexanoyl-ACP:NADP+ oxidoreductase (rxn05360_c0), EC 1.1.1.0
   NADPH + H+ + 4-methyl-3-oxo-hexanoyl-ACP <-> NADP + 4-methyl-3-hydroxy-hexanoyl-ACP  (cytosol)
   Genes: AOA14_RS00225 and AOA14_RS04440 and AOA14_RS04335 and AOA14_RS03195 and AOA14_RS05210 and AOA14_RS16190 and AOA14_RS03605 and AOA14_RS02695 and AOA14_RS02000 and AOA14_RS05320 and AOA14_RS03640

99. 4-methyl-3-hydroxy-hexanoyl-ACP hydro-lyase (rxn05361_c0), EC 4.2.1.0
   4-methyl-3-hydroxy-hexanoyl-ACP -> H2O + 4-methyl-trans-hex-2-enoyl-ACP  (cytosol)

100. 4-methyl-trans-hex-2-enoyl-ACP:NADP+ oxidoreductase (A-specific) (rxn05362_c0), EC 1.3.1.0
   NADPH + H+ + 4-methyl-trans-hex-2-enoyl-ACP -> NADP + 4-methyl-hexanoyl-ACP  (cytosol)
   Genes: AOA14_RS01250

101. 4-methyl-hexanoyl-ACP:malonyl-[acyl-carrier-protein] C-acyltransferase (decarboxylating) (rxn05363_c0), EC 2.3.1.0
   Malonyl-acyl-carrierprotein- + 4-methyl-hexanoyl-ACP -> CO2 + ACP + 6-methyl-3-oxo-octanoyl-ACP  (cytosol)
   Genes: AOA14_RS17580 and AOA14_RS09090 and AOA14_RS00080

102. 6-methyl-3-oxo-octanoyl-ACP:NADP+ oxidoreductase (rxn05364_c0), EC 1.1.1.0
   NADPH + H+ + 6-methyl-3-oxo-octanoyl-ACP <-> NADP + 6-methyl-3-hydroxy-octanoyl-ACP  (cytosol)
   Genes: AOA14_RS00225 and AOA14_RS04335 and AOA14_RS04440 and AOA14_RS03195 and AOA14_RS05210 and AOA14_RS16190 and AOA14_RS03605 and AOA14_RS05320 and AOA14_RS02000 and AOA14_RS02695 and AOA14_RS03640

103. 6-methyl-3-hydroxy-octanoyl-ACP hydro-lyase (rxn05365_c0), EC 4.2.1.0
   6-methyl-3-hydroxy-octanoyl-ACP -> H2O + 6-methyl-trans-oct-2-enoyl-ACP  (cytosol)

104. 6-methyl-trans-oct-2-enoyl-ACP:NAD+ oxidoreductase (A-specific) (rxn05434_c0), EC 1.3.1.0
   NADH + H+ + 6-methyl-trans-oct-2-enoyl-ACP -> NAD + 6-methyl-octanoyl-ACP  (cytosol)
   Genes: AOA14_RS12325

105. 6-methyl-octanoyl-ACP:malonyl-[acyl-carrier-protein] C-acyltransferase (decarboxylating) (rxn05367_c0), EC 2.3.1.0
   Malonyl-acyl-carrierprotein- + 6-methyl-octanoyl-ACP -> CO2 + ACP + 8-methyl-3-oxo-decanoyl-ACP  (cytosol)
   Genes: AOA14_RS17580 and AOA14_RS09090 and AOA14_RS00080

106. 8-methyl-3-oxo-decanoyl-ACP:NADP+ oxidoreductase (rxn05368_c0), EC 1.1.1.0
   NADPH + H+ + 8-methyl-3-oxo-decanoyl-ACP <-> NADP + 8-methyl-3-hydroxy-decanoyl-ACP  (cytosol)
   Genes: AOA14_RS00225 and AOA14_RS04335 and AOA14_RS04440 and AOA14_RS03195 and AOA14_RS05210 and AOA14_RS16190 and AOA14_RS03605 and AOA14_RS05320 and AOA14_RS02000 and AOA14_RS02695 and AOA14_RS03640

107. 8-methyl-3-hydroxy-decanoyl-ACP hydro-lyase (rxn05369_c0), EC 4.2.1.0
   8-methyl-3-hydroxy-decanoyl-ACP -> H2O + 8-methyl-trans-dec-2-enoyl-ACP  (cytosol)